Ubiquinone and other terpenoid-quinone biosynthesis in Enterococcus faecalis HIP11704
Subsystem of AGORA2 Enterococcus faecalis HIP11704, a genome-scale metabolic model of Enterococcus faecalis HIP11704, version 2.01. It holds 25 reactions and 13 genes.

reaction | equation | compartment | EC | gene rule | PMID
Chorismate pyruvate lyase | chorismate => 4-hydroxybenzoate + Pyruvate | cytosol | 4.1.3.40 | - | -
Hydroxybenzoate octaprenyltransferase | 4-hydroxybenzoate + all-trans-Octaprenyl diphosphate => 3-Octaprenyl-4-hydroxybenzoate + Diphosphate | cytosol | 2.5.1.39 | - | -
Octaprenyl-hydroxybenzoate decarboxylase | 3-Octaprenyl-4-hydroxybenzoate + H+ => 2-Octaprenylphenol + CO2 | cytosol | 4.1.1.- | WP_002355939.1 | -
2-Octaprenylphenol hydroxylase (anaerobic) | 2-Octaprenylphenol + 2 ATP + 3 H2O + NAD+ => 2-Octaprenyl-6-hydroxyphenol + 2 ADP + 3 H+ + NADH + 2 phosphate | cytosol | - | - | -
2-octaprenyl-6-hydroxyphenol methylase | 2-Octaprenyl-6-hydroxyphenol + S-Adenosyl-L-methionine => 2-Octaprenyl-6-methoxyphenol + S-Adenosyl-L-homocysteine + H+ | cytosol | 2.1.1.222, 2.1.1.64 | - | -
2-octaprenyl-6-methoxyphenol hydroxylase (anaerobic) | 2-Octaprenyl-6-methoxyphenol + 2 ATP + 3 H2O + NAD+ => 2-Octaprenyl-6-methoxy-1,4-benzoquinol + 2 ADP + 3 H+ + NADH + 2 phosphate | cytosol | 1.14.13.- | - | -
2-Octaprenyl-6-methoxy-benzoquinol methylase | 2-Octaprenyl-6-methoxy-1,4-benzoquinol + S-Adenosyl-L-methionine => 2-Octaprenyl-3-methyl-6-methoxy- 1,4-benzoquinol + S-Adenosyl-L-homocysteine + H+ | cytosol | 2.1.1.201 | - | -
2-Octaprenyl-3-methyl-6-methoxy-1,4-benzoquinol hydroxylase (anaerobic) | 2-Octaprenyl-3-methyl-6-methoxy- 1,4-benzoquinol + 2 ATP + 3 H2O + NAD+ => 2-Octaprenyl-3-methyl-5-hydroxy-6-methoxy-1,4-benzoquinol + 2 ADP + 3 H+ + NADH + 2 phosphate | cytosol | 1.14.13.- | - | -
3-Dimethylubiquinonol 3-methyltransferase | 2-Octaprenyl-3-methyl-5-hydroxy-6-methoxy-1,4-benzoquinol + S-Adenosyl-L-methionine => S-Adenosyl-L-homocysteine + H+ + Ubiquinol-8 | cytosol | 2.1.1.64 | - | -
S-adenosylmethione,2-demthylmenaquinone methyltransferase (menaquinone 7) | S-Adenosyl-L-homocysteine + Menaquinol 7 + NADP+ => 2-Demethylmenaquinone 7 + S-Adenosyl-L-methionine + NADPH | cytosol | - | - | -
1,4-dihydroxy-2-naphthoate polyprenyltransferase | 2-Demethylmenaquinone 7 + CO2 + NADH + Diphosphate => 1,4-Dihydroxy-2-naphthoate + all-trans-Heptaprenyl diphosphate + NAD+ | cytosol | 2.5.1.74 | - | -
1,4-dihydroxy-2-naphthoate octaprenyltransferase (EC 2.5.1.74) | 1,4-Dihydroxy-2-naphthoate + Phytyl diphosphate <=> CO2 + Demethylphylloquinone + H+ + Diphosphate | cytosol | 2.5.1.74 | WP_002360016.1 | -
1,4-dihydroxy-2-naphthoate octaprenyltransferase | 1,4-Dihydroxy-2-naphthoate + all-trans-Octaprenyl diphosphate => 2-Demethylmenaquinone 8 + CO2 + H+ + Diphosphate | cytosol | - | 565646.5.194.peg or 565646.5.581.peg | -
S-adenosylmethione:2-demthylmenaquinone methyltransferase (menaquinone 8) | 2-Demethylmenaquinone 8 + S-Adenosyl-L-methionine <=> S-Adenosyl-L-homocysteine + H+ + Menaquinone 8 | cytosol | - | - | -
1,4-dihydroxy-2-naphthoate octaprenyltransferase | 1,4-Dihydroxy-2-naphthoate + H+ + all-trans-Octaprenyl diphosphate => 2-Demethylmenaquinol 8 + CO2 + Diphosphate | cytosol | 2.5.1.74 | WP_002360016.1 | -
S-adenosylmethione:2-demthylmenaquinole methyltransferase (menaquinone 8) | 2-Demethylmenaquinol 8 + S-Adenosyl-L-methionine => S-Adenosyl-L-homocysteine + H+ + Menaquinol 8 | cytosol | 2.1.1.163 | - | -
2 succinyl 6 hydroxy 2 4 cyclohexadiene 1 carboxylate synthase | 2-Oxoglutarate + H+ + Isochorismate <=> 2-Succinyl-6-hydroxy-2,4-cyclohexadiene-1-carboxylate + CO2 + Pyruvate | cytosol | 4.2.99.20, 2.2.1.9 | - | -
O-succinylbenzoate-CoA synthase | 2-Succinyl-6-hydroxy-2,4-cyclohexadiene-1-carboxylate => H2O + o-Succinylbenzoate | cytosol | 4.2.1.- | 565646.5.785.peg or 565646.5.2062.peg | -
o-succinylbenzoate-CoA ligase | ATP + CoA + o-Succinylbenzoate => AMP + Diphosphate + O-Succinylbenzoyl-CoA | cytosol | 6.2.1.26 | 565646.5.781.peg | -
1,4-dihydroxy-2-naphthoyl-CoA synthase | H+ + O-Succinylbenzoyl-CoA => 1,4-Dihydroxy-2-naphthoyl-CoA + H2O | cytosol | - | EFHG_RS09855 | -
1,4-dihydroxy-2-naphthoyl-CoA hydrolase | 1,4-Dihydroxy-2-naphthoyl-CoA + H2O => CoA + 1,4-Dihydroxy-2-naphthoate + H+ | cytosol | - | 565646.5.779.peg | -
naphthoate synthase | O-Succinylbenzoyl-CoA => CoA + 1,4-Dihydroxy-2-naphthoate | cytosol | 4.1.3.36 | 565646.5.780.peg | -
isochorismate synthase | chorismate <=> Isochorismate | cytosol | 5.4.99.6 | 565646.5.782.peg | -
2-succinyl-5-enolpyruvyl-6-hydroxy-3-cyclohexene-1-carboxylic-acid synthase | 2-Oxoglutarate + H+ + Isochorismate => 2-Succinyl-5-enolpyruvyl-6-hydroxy-3-cyclohexene-1-carboxylate + CO2 | cytosol | 2.2.1.9 | 565646.5.783.peg | -
2-succinyl-6-hydroxy-2,4-cyclohexadiene-1-carboxylate synthase | 2-Succinyl-5-enolpyruvyl-6-hydroxy-3-cyclohexene-1-carboxylate => 2-Succinyl-6-hydroxy-2,4-cyclohexadiene-1-carboxylate + Pyruvate | cytosol | 4.2.99.20 | 565646.5.784.peg | -

Genes: WP_002360016.1, 565646.5.194.peg, 565646.5.581.peg, EFHG_RS09855, 565646.5.782.peg, 565646.5.779.peg, 565646.5.780.peg, WP_002355939.1, 565646.5.783.peg, 565646.5.784.peg, 565646.5.781.peg, 565646.5.785.peg, 565646.5.2062.peg